PWY-8086-GS in an organism or community that the file does not name
Subsystem of DP (cumbof/muODE), a genome-scale metabolic model of an organism or community that the file does not name. It holds 5 reactions and 7 genes.

1. (S)-Lactate:NAD+ oxidoreductase (rxn00499_c0), EC 1.1.1.27
   NAD + L-Lactate <=> H+ + Pyruvate + NADH  (cytosol)
   Genes: DS996359_1_550

2. Pyruvate:carbon-dioxide ligase (ADP-forming) (rxn00250_c0), EC 6.4.1.1
   Pyruvate + ATP + H2CO3 => Phosphate + H+ + ADP + Oxaloacetate  (cytosol)
   Genes: DS996355_1_438

3. (S)-malate hydro-lyase (fumarate-forming) (rxn00799_c0), EC 4.2.1.2
   L-Malate <=> H2O + Fumarate  (cytosol)
   Genes: DS996355_1_428

4. 3-Mercaptolactate:NAD+ oxidoreductase (rxn02228_c0), EC 1.1.1.27
   NAD + 3-Mercaptolactate <=> H+ + NADH + Mercaptopyruvate  (cytosol)
   Genes: DS996359_1_550

5. methylmalonyl-CoA carboxy-lyase (rxn15539_c0), EC 4.1.1.9
   H+ + L-methylmalonyl-CoA => CO2 + Propionyl-CoA  (cytosol)
   Genes: DS996351_1_159 or DS996354_1_40 or DS996359_1_150 or DS996359_1_69